results_no_weight_file (opencobra/cobratoolbox): Transport (part 15 of 50)
Organism: Escherichia coli str. K-12 substr. MG1655
14343 reactions.
The model file names no subsystems; reactions are grouped by the subsystem or pathway that their identifiers have in BiGG, VMH, KEGG or MetaCyc, so a group may be only a fragment of its pathway.

- tRNA containing N2-methylguanine [periplasm] <-> tRNA containing N2-methylguanine [cytosol]. Transport of-C04158 ([c] to[p]), no gene assigned.
- tRNA containing N6-methyladenine [extracellular space] <-> tRNA containing N6-methyladenine [cytosol]. Transport of-C04159 ([c] to[e]), no gene assigned.
- tRNA containing N6-methyladenine [periplasm] <-> tRNA containing N6-methyladenine [cytosol]. Transport of-C04159 ([c] to[p]), no gene assigned.
- tRNA containing N7-methylguanine [extracellular space] <-> tRNA containing N7-methylguanine [cytosol]. Transport of-C04160 ([c] to[e]), no gene assigned.
- tRNA containing N7-methylguanine [periplasm] <-> tRNA containing N7-methylguanine [cytosol]. Transport of-C04160 ([c] to[p]), no gene assigned.
- tRNA containing a thionucleotide [extracellular space] <-> tRNA containing a thionucleotide [cytosol]. Transport of-C04161 ([c] to[e]), no gene assigned.
- tRNA containing a thionucleotide [periplasm] <-> tRNA containing a thionucleotide [cytosol]. Transport of-C04161 ([c] to[p]), no gene assigned.
- trans-Cinnamoyl beta-D-glucoside [extracellular space] <-> trans-Cinnamoyl beta-D-glucoside [cytosol]. Transport of-C04164 ([c] to[e]), no gene assigned.
- trans-Cinnamoyl beta-D-glucoside [periplasm] <-> trans-Cinnamoyl beta-D-glucoside [cytosol]. Transport of-C04164 ([c] to[p]), no gene assigned.
- (+/-)-trans-Acenaphthene-1,2-diol [extracellular space] <-> (+/-)-trans-Acenaphthene-1,2-diol [cytosol]. Transport of-C04167 ([c] to[e]), no gene assigned.
- (+/-)-trans-Acenaphthene-1,2-diol [periplasm] <-> (+/-)-trans-Acenaphthene-1,2-diol [cytosol]. Transport of-C04167 ([c] to[p]), no gene assigned.
- (+)-13alpha-Tigloyloxylupanine [extracellular space] <-> (+)-13alpha-Tigloyloxylupanine [cytosol]. Transport of-C04170 ([c] to[e]), no gene assigned.
- (+)-13alpha-Tigloyloxylupanine [periplasm] <-> (+)-13alpha-Tigloyloxylupanine [cytosol]. Transport of-C04170 ([c] to[p]), no gene assigned.
- Bromoxynil [extracellular space] <-> Bromoxynil [cytosol]. Transport of-C04178 ([c] to[e]), no gene assigned.
- Bromoxynil [periplasm] <-> Bromoxynil [cytosol]. Transport of-C04178 ([c] to[p]), no gene assigned.
- cis-3-Decenoyl-[acyl-carrier protein] [extracellular space] <-> cis-3-Decenoyl-[acyl-carrier protein] [cytosol]. Transport of-C04180 ([c] to[e]), no gene assigned.
- cis-3-Decenoyl-[acyl-carrier protein] [periplasm] <-> cis-3-Decenoyl-[acyl-carrier protein] [cytosol]. Transport of-C04180 ([c] to[p]), no gene assigned.
- 2-Oxo-3-hydroxyisovalerate [extracellular space] <-> 2-Oxo-3-hydroxyisovalerate [cytosol]. Transport of-C04181 ([c] to[e]), no gene assigned.
- 2-Oxo-3-hydroxyisovalerate [periplasm] <-> 2-Oxo-3-hydroxyisovalerate [cytosol]. Transport of-C04181 ([c] to[p]), no gene assigned.
- DHICA [extracellular space] <-> DHICA [cytosol]. Transport of-C04185 ([c] to[e]), no gene assigned.
- DHICA [periplasm] <-> DHICA [cytosol]. Transport of-C04185 ([c] to[p]), no gene assigned.
- 5-Carboxymethyl-2-hydroxymuconate [extracellular space] <-> 5-Carboxymethyl-2-hydroxymuconate [cytosol]. Transport of-C04186 ([c] to[e]), no gene assigned.
- 5-Carboxymethyl-2-hydroxymuconate [periplasm] <-> 5-Carboxymethyl-2-hydroxymuconate [cytosol]. Transport of-C04186 ([c] to[p]), no gene assigned.
- 5-Methyldeoxycytidine diphosphate [extracellular space] <-> 5-Methyldeoxycytidine diphosphate [cytosol]. Transport of-C04187 ([c] to[e]), no gene assigned.
- 5-Methyldeoxycytidine diphosphate [periplasm] <-> 5-Methyldeoxycytidine diphosphate [cytosol]. Transport of-C04187 ([c] to[p]), no gene assigned.
- methylthioribose-1-phosphate [extracellular space] <-> methylthioribose-1-phosphate [cytosol]. Transport of-C04188 ([c] to[e]), no gene assigned.
- methylthioribose-1-phosphate [periplasm] <-> methylthioribose-1-phosphate [cytosol]. Transport of-C04188 ([c] to[p]), no gene assigned.
- Flavonol 3-O-rutinoside [extracellular space] <-> Flavonol 3-O-rutinoside [cytosol]. Transport of-C04194 ([c] to[e]), no gene assigned.
- Flavonol 3-O-rutinoside [periplasm] <-> Flavonol 3-O-rutinoside [cytosol]. Transport of-C04194 ([c] to[p]), no gene assigned.
- Glycoprotein phosphatidylinositol [extracellular space] <-> Glycoprotein phosphatidylinositol [cytosol]. Transport of-C04195 ([c] to[e]), no gene assigned.
- Glycoprotein phosphatidylinositol [periplasm] <-> Glycoprotein phosphatidylinositol [cytosol]. Transport of-C04195 ([c] to[p]), no gene assigned.
- Heparosan-N-sulfate D-glucuronate [extracellular space] <-> Heparosan-N-sulfate D-glucuronate [cytosol]. Transport of-C04196 ([c] to[e]), no gene assigned.
- Heparosan-N-sulfate D-glucuronate [periplasm] <-> Heparosan-N-sulfate D-glucuronate [cytosol]. Transport of-C04196 ([c] to[p]), no gene assigned.
- Indole-3-acetyl-beta-1-D-glucose [extracellular space] <-> Indole-3-acetyl-beta-1-D-glucose [cytosol]. Transport of-C04197 ([c] to[e]), no gene assigned.
- Indole-3-acetyl-beta-1-D-glucose [periplasm] <-> Indole-3-acetyl-beta-1-D-glucose [cytosol]. Transport of-C04197 ([c] to[p]), no gene assigned.
- Isovitexin 2''-O-beta-D-glucoside [extracellular space] <-> Isovitexin 2''-O-beta-D-glucoside [cytosol]. Transport of-C04199 ([c] to[e]), no gene assigned.
- Isovitexin 2''-O-beta-D-glucoside [periplasm] <-> Isovitexin 2''-O-beta-D-glucoside [cytosol]. Transport of-C04199 ([c] to[p]), no gene assigned.
- L-Tyrosine methyl ester 4-sulfate [extracellular space] <-> L-Tyrosine methyl ester 4-sulfate [cytosol]. Transport of-C04201 ([c] to[e]), no gene assigned.
- L-Tyrosine methyl ester 4-sulfate [periplasm] <-> L-Tyrosine methyl ester 4-sulfate [cytosol]. Transport of-C04201 ([c] to[p]), no gene assigned.
- Long-chain-fatty-acyl ethyl ester [extracellular space] <-> Long-chain-fatty-acyl ethyl ester [cytosol]. Transport of-C04202 ([c] to[e]), no gene assigned.
- Long-chain-fatty-acyl ethyl ester [periplasm] <-> Long-chain-fatty-acyl ethyl ester [cytosol]. Transport of-C04202 ([c] to[p]), no gene assigned.
- p-Amino-N,N-dimethylaniline [extracellular space] <-> p-Amino-N,N-dimethylaniline [cytosol]. Transport of-C04203 ([c] to[e]), no gene assigned.
- p-Amino-N,N-dimethylaniline [periplasm] <-> p-Amino-N,N-dimethylaniline [cytosol]. Transport of-C04203 ([c] to[p]), no gene assigned.
- N-(3,4-Dichlorophenyl)-malonamate [extracellular space] <-> N-(3,4-Dichlorophenyl)-malonamate [cytosol]. Transport of-C04205 ([c] to[e]), no gene assigned.
- N-(3,4-Dichlorophenyl)-malonamate [periplasm] <-> N-(3,4-Dichlorophenyl)-malonamate [cytosol]. Transport of-C04205 ([c] to[p]), no gene assigned.
- N-Benzoyl-4-hydroxyanthranilate [extracellular space] <-> N-Benzoyl-4-hydroxyanthranilate [cytosol]. Transport of-C04207 ([c] to[e]), no gene assigned.
- N-Benzoyl-4-hydroxyanthranilate [periplasm] <-> N-Benzoyl-4-hydroxyanthranilate [cytosol]. Transport of-C04207 ([c] to[p]), no gene assigned.
- N-Benzoyl-4-O-methoxyanthranilate [extracellular space] <-> N-Benzoyl-4-O-methoxyanthranilate [cytosol]. Transport of-C04208 ([c] to[e]), no gene assigned.
- N-Benzoyl-4-O-methoxyanthranilate [periplasm] <-> N-Benzoyl-4-O-methoxyanthranilate [cytosol]. Transport of-C04208 ([c] to[p]), no gene assigned.
- N3-Oxalyl-L-2,3-diaminopropanoate [extracellular space] <-> N3-Oxalyl-L-2,3-diaminopropanoate [cytosol]. Transport of-C04209 ([c] to[e]), no gene assigned.
- N3-Oxalyl-L-2,3-diaminopropanoate [periplasm] <-> N3-Oxalyl-L-2,3-diaminopropanoate [cytosol]. Transport of-C04209 ([c] to[p]), no gene assigned.
- N5-(L-1-Carboxyethyl)-L-ornithine [extracellular space] <-> N5-(L-1-Carboxyethyl)-L-ornithine [cytosol]. Transport of-C04210 ([c] to[e]), no gene assigned.
- N5-(L-1-Carboxyethyl)-L-ornithine [periplasm] <-> N5-(L-1-Carboxyethyl)-L-ornithine [cytosol]. Transport of-C04210 ([c] to[p]), no gene assigned.
- N6-[(Indol-3-yl)acetyl]-L-lysine [extracellular space] <-> N6-[(Indol-3-yl)acetyl]-L-lysine [cytosol]. Transport of-C04211 ([c] to[e]), no gene assigned.
- N6-[(Indol-3-yl)acetyl]-L-lysine [periplasm] <-> N6-[(Indol-3-yl)acetyl]-L-lysine [cytosol]. Transport of-C04211 ([c] to[p]), no gene assigned.
- 3',5'-Cyclic nucleotide [extracellular space] <-> 3',5'-Cyclic nucleotide [cytosol]. Transport of-C04212 ([c] to[e]), no gene assigned.
- 3',5'-Cyclic nucleotide [periplasm] <-> 3',5'-Cyclic nucleotide [cytosol]. Transport of-C04212 ([c] to[p]), no gene assigned.
- Oligosaccharide-PP-Dol [extracellular space] <-> Oligosaccharide-PP-Dol [cytosol]. Transport of-C04213 ([c] to[e]), no gene assigned.
- Oligosaccharide-PP-Dol [periplasm] <-> Oligosaccharide-PP-Dol [cytosol]. Transport of-C04213 ([c] to[p]), no gene assigned.
- Phospho-[tyrosine-3-monoxygenase] [extracellular space] <-> Phospho-[tyrosine-3-monoxygenase] [cytosol]. Transport of-C04214 ([c] to[e]), no gene assigned.
- Phospho-[tyrosine-3-monoxygenase] [periplasm] <-> Phospho-[tyrosine-3-monoxygenase] [cytosol]. Transport of-C04214 ([c] to[p]), no gene assigned.
- Phospholipid methylene fatty acid [extracellular space] <-> Phospholipid methylene fatty acid [cytosol]. Transport of-C04215 ([c] to[e]), no gene assigned.
- Phospholipid methylene fatty acid [periplasm] <-> Phospholipid methylene fatty acid [cytosol]. Transport of-C04215 ([c] to[p]), no gene assigned.
- all-trans-Heptaprenyl diphosphate [extracellular space] <-> all-trans-Heptaprenyl diphosphate [cytosol]. Transport of-C04216 ([c] to[e]), no gene assigned.
- all-trans-Heptaprenyl diphosphate [periplasm] <-> all-trans-Heptaprenyl diphosphate [cytosol]. Transport of-C04216 ([c] to[p]), no gene assigned.
- pendp [extracellular space] <-> pendp [cytosol]. Transport of-C04217 ([c] to[e]), no gene assigned.
- pendp [periplasm] <-> pendp [cytosol]. Transport of-C04217 ([c] to[p]), no gene assigned.
- alpha,alpha'-Trehalose 6-mycolate [extracellular space] <-> alpha,alpha'-Trehalose 6-mycolate [cytosol]. Transport of-C04218 ([c] to[e]), no gene assigned.
- alpha,alpha'-Trehalose 6-mycolate [periplasm] <-> alpha,alpha'-Trehalose 6-mycolate [cytosol]. Transport of-C04218 ([c] to[p]), no gene assigned.
- trans-1,2-Dihydrobenzene-1,2-diol [extracellular space] <-> trans-1,2-Dihydrobenzene-1,2-diol [cytosol]. Transport of-C04221 ([c] to[e]), no gene assigned.
- trans-1,2-Dihydrobenzene-1,2-diol [periplasm] <-> trans-1,2-Dihydrobenzene-1,2-diol [cytosol]. Transport of-C04221 ([c] to[p]), no gene assigned.
- 1,4,5,6-Tetrahydro-6-oxonicotinate [extracellular space] <-> 1,4,5,6-Tetrahydro-6-oxonicotinate [cytosol]. Transport of-C04226 ([c] to[e]), no gene assigned.
- 1,4,5,6-Tetrahydro-6-oxonicotinate [periplasm] <-> 1,4,5,6-Tetrahydro-6-oxonicotinate [cytosol]. Transport of-C04226 ([c] to[p]), no gene assigned.
- Octopamine [extracellular space] <-> Octopamine [cytosol]. Transport of-C04227 ([c] to[e]), no gene assigned.
- Octopamine [periplasm] <-> Octopamine [cytosol]. Transport of-C04227 ([c] to[p]), no gene assigned.
- 2-Lysolecithin [extracellular space] <-> 2-Lysolecithin [cytosol]. Transport of-C04230 ([c] to[e]), no gene assigned.
- 2-Lysolecithin [periplasm] <-> 2-Lysolecithin [cytosol]. Transport of-C04230 ([c] to[p]), no gene assigned.
- 2'-Deoxyribonucleoside diphosphate [extracellular space] <-> 2'-Deoxyribonucleoside diphosphate [cytosol]. Transport of-C04232 ([c] to[e]), no gene assigned.
- 2'-Deoxyribonucleoside diphosphate [periplasm] <-> 2'-Deoxyribonucleoside diphosphate [cytosol]. Transport of-C04232 ([c] to[p]), no gene assigned.
- 3-Lysolecithin [extracellular space] <-> 3-Lysolecithin [cytosol]. Transport of-C04233 ([c] to[e]), no gene assigned.
- 3-Lysolecithin [periplasm] <-> 3-Lysolecithin [cytosol]. Transport of-C04233 ([c] to[p]), no gene assigned.
- 2-Carboxy-D-arabinitol 1-phosphate [extracellular space] <-> 2-Carboxy-D-arabinitol 1-phosphate [cytosol]. Transport of-C04234 ([c] to[e]), no gene assigned.
- 2-Carboxy-D-arabinitol 1-phosphate [periplasm] <-> 2-Carboxy-D-arabinitol 1-phosphate [cytosol]. Transport of-C04234 ([c] to[p]), no gene assigned.
- 5-Fluorodeoxyuridine monophosphate [extracellular space] <-> 5-Fluorodeoxyuridine monophosphate [cytosol]. Transport of-C04242 ([c] to[e]), no gene assigned.
- 5-Fluorodeoxyuridine monophosphate [periplasm] <-> 5-Fluorodeoxyuridine monophosphate [cytosol]. Transport of-C04242 ([c] to[p]), no gene assigned.
- But-2-enoyl-[acyl-carrier protein] [extracellular space] <-> But-2-enoyl-[acyl-carrier protein] [cytosol]. Transport of-C04246 ([c] to[e]), no gene assigned.
- But-2-enoyl-[acyl-carrier protein] [periplasm] <-> But-2-enoyl-[acyl-carrier protein] [cytosol]. Transport of-C04246 ([c] to[p]), no gene assigned.
- D-Galactosyl-1,4-beta-D-glucosyl-R [extracellular space] <-> D-Galactosyl-1,4-beta-D-glucosyl-R [cytosol]. Transport of-C04247 ([c] to[e]), no gene assigned.
- D-Galactosyl-1,4-beta-D-glucosyl-R [periplasm] <-> D-Galactosyl-1,4-beta-D-glucosyl-R [cytosol]. Transport of-C04247 ([c] to[p]), no gene assigned.
- D-Glucosaminylphosphatidylinositol [extracellular space] <-> D-Glucosaminylphosphatidylinositol [cytosol]. Transport of-C04248 ([c] to[e]), no gene assigned.
- D-Glucosaminylphosphatidylinositol [periplasm] <-> D-Glucosaminylphosphatidylinositol [cytosol]. Transport of-C04248 ([c] to[p]), no gene assigned.
- DNA containing 6-O-methylguanine [extracellular space] <-> DNA containing 6-O-methylguanine [cytosol]. Transport of-C04250 ([c] to[e]), no gene assigned.
- DNA containing 6-O-methylguanine [periplasm] <-> DNA containing 6-O-methylguanine [cytosol]. Transport of-C04250 ([c] to[p]), no gene assigned.
- Deoxylimononic acid D-ring-lactone [extracellular space] <-> Deoxylimononic acid D-ring-lactone [cytosol]. Transport of-C04251 ([c] to[e]), no gene assigned.
- Deoxylimononic acid D-ring-lactone [periplasm] <-> Deoxylimononic acid D-ring-lactone [cytosol]. Transport of-C04251 ([c] to[p]), no gene assigned.
- Electron-transferring flavoprotein [extracellular space] <-> Electron-transferring flavoprotein [cytosol]. Transport of-C04253 ([c] to[e]), no gene assigned.
- Electron-transferring flavoprotein [periplasm] <-> Electron-transferring flavoprotein [cytosol]. Transport of-C04253 ([c] to[p]), no gene assigned.
- N-Formyl-L-methionylaminoacyl-tRNA [extracellular space] <-> N-Formyl-L-methionylaminoacyl-tRNA [cytosol]. Transport of-C04258 ([c] to[e]), no gene assigned.
- N-Formyl-L-methionylaminoacyl-tRNA [periplasm] <-> N-Formyl-L-methionylaminoacyl-tRNA [cytosol]. Transport of-C04258 ([c] to[p]), no gene assigned.
- Nalpha,Nalpha-Dimethyl-L-histidine [extracellular space] <-> Nalpha,Nalpha-Dimethyl-L-histidine [cytosol]. Transport of-C04259 ([c] to[e]), no gene assigned.
- Nalpha,Nalpha-Dimethyl-L-histidine [periplasm] <-> Nalpha,Nalpha-Dimethyl-L-histidine [cytosol]. Transport of-C04259 ([c] to[p]), no gene assigned.
- O-D-Alanyl-poly(ribitol phosphate) [extracellular space] <-> O-D-Alanyl-poly(ribitol phosphate) [cytosol]. Transport of-C04260 ([c] to[e]), no gene assigned.
- O-D-Alanyl-poly(ribitol phosphate) [periplasm] <-> O-D-Alanyl-poly(ribitol phosphate) [cytosol]. Transport of-C04260 ([c] to[p]), no gene assigned.
- Protein N-pros-phosphohistidine [extracellular space] <-> Protein N-pros-phosphohistidine [cytosol]. Transport of-C04261 ([c] to[e]), no gene assigned.
- Protein N-pros-phosphohistidine [periplasm] <-> Protein N-pros-phosphohistidine [cytosol]. Transport of-C04261 ([c] to[p]), no gene assigned.
- Protein N-tele-phosphohistidine [extracellular space] <-> Protein N-tele-phosphohistidine [cytosol]. Transport of-C04262 ([c] to[e]), no gene assigned.
- Protein N-tele-phosphohistidine [periplasm] <-> Protein N-tele-phosphohistidine [cytosol]. Transport of-C04262 ([c] to[p]), no gene assigned.
- S-(4-Bromophenyl)-mercaptopyruvate [extracellular space] <-> S-(4-Bromophenyl)-mercaptopyruvate [cytosol]. Transport of-C04264 ([c] to[e]), no gene assigned.
- S-(4-Bromophenyl)-mercaptopyruvate [periplasm] <-> S-(4-Bromophenyl)-mercaptopyruvate [cytosol]. Transport of-C04264 ([c] to[p]), no gene assigned.
- alpha-D-Glucosyllipopolysaccharide [extracellular space] <-> alpha-D-Glucosyllipopolysaccharide [cytosol]. Transport of-C04266 ([c] to[e]), no gene assigned.
- alpha-D-Glucosyllipopolysaccharide [periplasm] <-> alpha-D-Glucosyllipopolysaccharide [cytosol]. Transport of-C04266 ([c] to[p]), no gene assigned.
- (6aR,11aR)-3,9-Dihydroxypterocarpan [extracellular space] <-> (6aR,11aR)-3,9-Dihydroxypterocarpan [cytosol]. Transport of-C04271 ([c] to[e]), no gene assigned.
- (6aR,11aR)-3,9-Dihydroxypterocarpan [periplasm] <-> (6aR,11aR)-3,9-Dihydroxypterocarpan [cytosol]. Transport of-C04271 ([c] to[p]), no gene assigned.
- 1,2-Bis-O-sinapoyl-beta-D-glucoside [extracellular space] <-> 1,2-Bis-O-sinapoyl-beta-D-glucoside [cytosol]. Transport of-C04275 ([c] to[e]), no gene assigned.
- 1,2-Bis-O-sinapoyl-beta-D-glucoside [periplasm] <-> 1,2-Bis-O-sinapoyl-beta-D-glucoside [cytosol]. Transport of-C04275 ([c] to[p]), no gene assigned.
- 1,6-alpha-D-Mannosyloligosaccharide [extracellular space] <-> 1,6-alpha-D-Mannosyloligosaccharide [cytosol]. Transport of-C04276 ([c] to[e]), no gene assigned.
- 1,6-alpha-D-Mannosyloligosaccharide [periplasm] <-> 1,6-alpha-D-Mannosyloligosaccharide [cytosol]. Transport of-C04276 ([c] to[p]), no gene assigned.
- 1,8-Diazacyclotetradecane-2,9-dione [extracellular space] <-> 1,8-Diazacyclotetradecane-2,9-dione [cytosol]. Transport of-C04277 ([c] to[e]), no gene assigned.
- 1,8-Diazacyclotetradecane-2,9-dione [periplasm] <-> 1,8-Diazacyclotetradecane-2,9-dione [cytosol]. Transport of-C04277 ([c] to[p]), no gene assigned.
- 1-Guanidino-1-deoxy-scyllo-inositol [extracellular space] <-> 1-Guanidino-1-deoxy-scyllo-inositol [cytosol]. Transport of-C04280 ([c] to[e]), no gene assigned.
- 1-Guanidino-1-deoxy-scyllo-inositol [periplasm] <-> 1-Guanidino-1-deoxy-scyllo-inositol [cytosol]. Transport of-C04280 ([c] to[p]), no gene assigned.
- 1-Pyrroline-4-hydroxy-2-carboxylate [extracellular space] <-> 1-Pyrroline-4-hydroxy-2-carboxylate [cytosol]. Transport of-C04282 ([c] to[e]), no gene assigned.
- 1-Pyrroline-4-hydroxy-2-carboxylate [periplasm] <-> 1-Pyrroline-4-hydroxy-2-carboxylate [cytosol]. Transport of-C04282 ([c] to[p]), no gene assigned.
- 2'-Deoxyribonucleoside triphosphate [extracellular space] <-> 2'-Deoxyribonucleoside triphosphate [cytosol]. Transport of-C04283 ([c] to[e]), no gene assigned.
- 2'-Deoxyribonucleoside triphosphate [periplasm] <-> 2'-Deoxyribonucleoside triphosphate [cytosol]. Transport of-C04283 ([c] to[p]), no gene assigned.
- DKDI [extracellular space] <-> DKDI [cytosol]. Transport of-C04287 ([c] to[e]), no gene assigned.
- DKDI [periplasm] <-> DKDI [cytosol]. Transport of-C04287 ([c] to[p]), no gene assigned.
- 4-(3-Methylbut-2-enyl)-L-tryptophan [extracellular space] <-> 4-(3-Methylbut-2-enyl)-L-tryptophan [cytosol]. Transport of-C04290 ([c] to[e]), no gene assigned.
- 4-(3-Methylbut-2-enyl)-L-tryptophan [periplasm] <-> 4-(3-Methylbut-2-enyl)-L-tryptophan [cytosol]. Transport of-C04290 ([c] to[p]), no gene assigned.
- 4-(Dimethylamino)phenylazoxybenzene [extracellular space] <-> 4-(Dimethylamino)phenylazoxybenzene [cytosol]. Transport of-C04291 ([c] to[e]), no gene assigned.
- 4-(Dimethylamino)phenylazoxybenzene [periplasm] <-> 4-(Dimethylamino)phenylazoxybenzene [cytosol]. Transport of-C04291 ([c] to[p]), no gene assigned.
- 5'-Phosphonucleoside 3'-diphosphate [extracellular space] <-> 5'-Phosphonucleoside 3'-diphosphate [cytosol]. Transport of-C04292 ([c] to[e]), no gene assigned.
- 5'-Phosphonucleoside 3'-diphosphate [periplasm] <-> 5'-Phosphonucleoside 3'-diphosphate [cytosol]. Transport of-C04292 ([c] to[p]), no gene assigned.
- Chrysoeriol [extracellular space] <-> Chrysoeriol [cytosol]. Transport of-C04293 ([c] to[e]), no gene assigned.
- Chrysoeriol [periplasm] <-> Chrysoeriol [cytosol]. Transport of-C04293 ([c] to[p]), no gene assigned.
- Androst-5-ene-3beta,17beta-diol [extracellular space] <-> Androst-5-ene-3beta,17beta-diol [cytosol]. Transport of-C04295 ([c] to[e]), no gene assigned.
- Androst-5-ene-3beta,17beta-diol [periplasm] <-> Androst-5-ene-3beta,17beta-diol [cytosol]. Transport of-C04295 ([c] to[p]), no gene assigned.
- CDP-4-dehydro-3,6-dideoxy-D-glucose [extracellular space] <-> CDP-4-dehydro-3,6-dideoxy-D-glucose [cytosol]. Transport of-C04297 ([c] to[e]), no gene assigned.
- CDP-4-dehydro-3,6-dideoxy-D-glucose [periplasm] <-> CDP-4-dehydro-3,6-dideoxy-D-glucose [cytosol]. Transport of-C04297 ([c] to[p]), no gene assigned.
- Citrate (pro-3S)-lyase (thiol form) [extracellular space] <-> Citrate (pro-3S)-lyase (thiol form) [cytosol]. Transport of-C04298 ([c] to[e]), no gene assigned.
- Citrate (pro-3S)-lyase (thiol form) [periplasm] <-> Citrate (pro-3S)-lyase (thiol form) [cytosol]. Transport of-C04298 ([c] to[p]), no gene assigned.
- D-myo-Inositol 1,2-cyclic phosphate [extracellular space] <-> D-myo-Inositol 1,2-cyclic phosphate [cytosol]. Transport of-C04299 ([c] to[e]), no gene assigned.
- D-myo-Inositol 1,2-cyclic phosphate [periplasm] <-> D-myo-Inositol 1,2-cyclic phosphate [cytosol]. Transport of-C04299 ([c] to[p]), no gene assigned.
- Estradiol-17alpha 3-D-glucuronoside [extracellular space] <-> Estradiol-17alpha 3-D-glucuronoside [cytosol]. Transport of-C04300 ([c] to[e]), no gene assigned.
- Estradiol-17alpha 3-D-glucuronoside [periplasm] <-> Estradiol-17alpha 3-D-glucuronoside [cytosol]. Transport of-C04300 ([c] to[p]), no gene assigned.
- Bz-Arg-p-nitroanilide [extracellular space] <-> Bz-Arg-p-nitroanilide [cytosol]. Transport of-C04303 ([c] to[e]), no gene assigned.
- Bz-Arg-p-nitroanilide [periplasm] <-> Bz-Arg-p-nitroanilide [cytosol]. Transport of-C04303 ([c] to[p]), no gene assigned.
- N-Long-chain-fatty-acyl-L-glutamate [extracellular space] <-> N-Long-chain-fatty-acyl-L-glutamate [cytosol]. Transport of-C04305 ([c] to[e]), no gene assigned.
- N-Long-chain-fatty-acyl-L-glutamate [periplasm] <-> N-Long-chain-fatty-acyl-L-glutamate [cytosol]. Transport of-C04305 ([c] to[p]), no gene assigned.
- Phosphatidyl-N-dimethylethanolamine [extracellular space] <-> Phosphatidyl-N-dimethylethanolamine [cytosol]. Transport of-C04308 ([c] to[e]), no gene assigned.
- Phosphatidyl-N-dimethylethanolamine [periplasm] <-> Phosphatidyl-N-dimethylethanolamine [cytosol]. Transport of-C04308 ([c] to[p]), no gene assigned.
- Phosphoenol-4-deoxy-3-tetrulosonate [extracellular space] <-> Phosphoenol-4-deoxy-3-tetrulosonate [cytosol]. Transport of-C04309 ([c] to[e]), no gene assigned.
- Phosphoenol-4-deoxy-3-tetrulosonate [periplasm] <-> Phosphoenol-4-deoxy-3-tetrulosonate [cytosol]. Transport of-C04309 ([c] to[p]), no gene assigned.
- Protein L-isoaspartate methyl ester [extracellular space] <-> Protein L-isoaspartate methyl ester [cytosol]. Transport of-C04311 ([c] to[e]), no gene assigned.
- Protein L-isoaspartate methyl ester [periplasm] <-> Protein L-isoaspartate methyl ester [cytosol]. Transport of-C04311 ([c] to[p]), no gene assigned.
- RNA terminal-2',3'-cyclic-phosphate [extracellular space] <-> RNA terminal-2',3'-cyclic-phosphate [cytosol]. Transport of-C04312 ([c] to[e]), no gene assigned.
- RNA terminal-2',3'-cyclic-phosphate [periplasm] <-> RNA terminal-2',3'-cyclic-phosphate [cytosol]. Transport of-C04312 ([c] to[p]), no gene assigned.
- cis-1,2-Dihydronaphthalene-1,2-diol [extracellular space] <-> cis-1,2-Dihydronaphthalene-1,2-diol [cytosol]. Transport of-C04314 ([c] to[e]), no gene assigned.
- cis-1,2-Dihydronaphthalene-1,2-diol [periplasm] <-> cis-1,2-Dihydronaphthalene-1,2-diol [cytosol]. Transport of-C04314 ([c] to[p]), no gene assigned.
- Galbeta1->3acyl1Gro [extracellular space] <-> Galbeta1->3acyl1Gro [cytosol]. Transport of-C04315 ([c] to[e]), no gene assigned.
- Galbeta1->3acyl1Gro [periplasm] <-> Galbeta1->3acyl1Gro [cytosol]. Transport of-C04315 ([c] to[p]), no gene assigned.
- (1-Hydroxycyclohexan-1-yl)acetyl-CoA [extracellular space] <-> (1-Hydroxycyclohexan-1-yl)acetyl-CoA [cytosol]. Transport of-C04316 ([c] to[e]), no gene assigned.
- (1-Hydroxycyclohexan-1-yl)acetyl-CoA [periplasm] <-> (1-Hydroxycyclohexan-1-yl)acetyl-CoA [cytosol]. Transport of-C04316 ([c] to[p]), no gene assigned.
- 11-O-Demethyl-17-O-deacetylvindoline [extracellular space] <-> 11-O-Demethyl-17-O-deacetylvindoline [cytosol]. Transport of-C04318 ([c] to[e]), no gene assigned.
- 11-O-Demethyl-17-O-deacetylvindoline [periplasm] <-> 11-O-Demethyl-17-O-deacetylvindoline [cytosol]. Transport of-C04318 ([c] to[p]), no gene assigned.
- 3,4-Dihydro-2H-Pyrrole-2-carboxylate [extracellular space] <-> 3,4-Dihydro-2H-Pyrrole-2-carboxylate [cytosol]. Transport of-C04322 ([c] to[e]), no gene assigned.
- 3,4-Dihydro-2H-Pyrrole-2-carboxylate [periplasm] <-> 3,4-Dihydro-2H-Pyrrole-2-carboxylate [cytosol]. Transport of-C04322 ([c] to[p]), no gene assigned.
- 4-Carboxy-2-hydroxy-cis,cis-muconate [extracellular space] <-> 4-Carboxy-2-hydroxy-cis,cis-muconate [cytosol]. Transport of-C04324 ([c] to[e]), no gene assigned.
- 4-Carboxy-2-hydroxy-cis,cis-muconate [periplasm] <-> 4-Carboxy-2-hydroxy-cis,cis-muconate [cytosol]. Transport of-C04324 ([c] to[p]), no gene assigned.
- 5,10-Methenyltetrahydromethanopterin [extracellular space] <-> 5,10-Methenyltetrahydromethanopterin [cytosol]. Transport of-C04330 ([c] to[e]), no gene assigned.
- 5,10-Methenyltetrahydromethanopterin [periplasm] <-> 5,10-Methenyltetrahydromethanopterin [cytosol]. Transport of-C04330 ([c] to[p]), no gene assigned.
- 2,1' dianhydride [extracellular space] <-> 2,1' dianhydride [cytosol]. Transport of-C04333 ([c] to[e]), no gene assigned.
- 2,1' dianhydride [periplasm] <-> 2,1' dianhydride [cytosol]. Transport of-C04333 ([c] to[p]), no gene assigned.
- Citrate (pro-3S)-lyase (acetyl form) [extracellular space] <-> Citrate (pro-3S)-lyase (acetyl form) [cytosol]. Transport of-C04334 ([c] to[e]), no gene assigned.
- Citrate (pro-3S)-lyase (acetyl form) [periplasm] <-> Citrate (pro-3S)-lyase (acetyl form) [cytosol]. Transport of-C04334 ([c] to[p]), no gene assigned.
- N(alpha)-Benzyloxycarbonyl-L-leucine [extracellular space] <-> N(alpha)-Benzyloxycarbonyl-L-leucine [cytosol]. Transport of-C04335 ([c] to[e]), no gene assigned.
- N(alpha)-Benzyloxycarbonyl-L-leucine [periplasm] <-> N(alpha)-Benzyloxycarbonyl-L-leucine [cytosol]. Transport of-C04335 ([c] to[p]), no gene assigned.
- EF-2 N-(ADP-D-ribosyl)diphthamide [extracellular space] <-> EF-2 N-(ADP-D-ribosyl)diphthamide [cytosol]. Transport of-C04339 ([c] to[e]), no gene assigned.
- EF-2 N-(ADP-D-ribosyl)diphthamide [periplasm] <-> EF-2 N-(ADP-D-ribosyl)diphthamide [cytosol]. Transport of-C04339 ([c] to[p]), no gene assigned.
- Phospholipid cyclopropane fatty acid [extracellular space] <-> Phospholipid cyclopropane fatty acid [cytosol]. Transport of-C04340 ([c] to[e]), no gene assigned.
- Phospholipid cyclopropane fatty acid [periplasm] <-> Phospholipid cyclopropane fatty acid [cytosol]. Transport of-C04340 ([c] to[p]), no gene assigned.
- Ribosomal-protein N-acetyl-L-alanine [extracellular space] <-> Ribosomal-protein N-acetyl-L-alanine [cytosol]. Transport of-C04341 ([c] to[e]), no gene assigned.
- Ribosomal-protein N-acetyl-L-alanine [periplasm] <-> Ribosomal-protein N-acetyl-L-alanine [cytosol]. Transport of-C04341 ([c] to[p]), no gene assigned.
- Soluble variant-surface-glycoprotein [extracellular space] <-> Soluble variant-surface-glycoprotein [cytosol]. Transport of-C04342 ([c] to[e]), no gene assigned.
- Soluble variant-surface-glycoprotein [periplasm] <-> Soluble variant-surface-glycoprotein [cytosol]. Transport of-C04342 ([c] to[p]), no gene assigned.
- dTDP-4-amino-4,6-dideoxy-D-galactose [extracellular space] <-> dTDP-4-amino-4,6-dideoxy-D-galactose [cytosol]. Transport of-C04346 ([c] to[e]), no gene assigned.
- dTDP-4-amino-4,6-dideoxy-D-galactose [periplasm] <-> dTDP-4-amino-4,6-dideoxy-D-galactose [cytosol]. Transport of-C04346 ([c] to[p]), no gene assigned.
- Malyl-CoA [extracellular space] <-> Malyl-CoA [cytosol]. Transport of-C04348 ([c] to[e]), no gene assigned.
- Malyl-CoA [periplasm] <-> Malyl-CoA [cytosol]. Transport of-C04348 ([c] to[p]), no gene assigned.
- 2,5-Diketo-3-deoxy-D-gluconate [extracellular space] <-> 2,5-Diketo-3-deoxy-D-gluconate [cytosol]. Transport of-C04349 ([c] to[e]), no gene assigned.
- 2,5-Diketo-3-deoxy-D-gluconate [periplasm] <-> 2,5-Diketo-3-deoxy-D-gluconate [cytosol]. Transport of-C04349 ([c] to[p]), no gene assigned.
- (R)-2-Methylimino-1-phenylpropan-1-ol [extracellular space] <-> (R)-2-Methylimino-1-phenylpropan-1-ol [cytosol]. Transport of-C04351 ([c] to[e]), no gene assigned.
- (R)-2-Methylimino-1-phenylpropan-1-ol [periplasm] <-> (R)-2-Methylimino-1-phenylpropan-1-ol [cytosol]. Transport of-C04351 ([c] to[p]), no gene assigned.
- (Z)-4-Hydroxyphenylacetaldehyde-oxime [extracellular space] <-> (Z)-4-Hydroxyphenylacetaldehyde-oxime [cytosol]. Transport of-C04353 ([c] to[e]), no gene assigned.
- (Z)-4-Hydroxyphenylacetaldehyde-oxime [periplasm] <-> (Z)-4-Hydroxyphenylacetaldehyde-oxime [cytosol]. Transport of-C04353 ([c] to[p]), no gene assigned.
- 1,2-beta-D-Glucuronosyl-D-glucuronate [extracellular space] <-> 1,2-beta-D-Glucuronosyl-D-glucuronate [cytosol]. Transport of-C04354 ([c] to[e]), no gene assigned.
- 1,2-beta-D-Glucuronosyl-D-glucuronate [periplasm] <-> 1,2-beta-D-Glucuronosyl-D-glucuronate [cytosol]. Transport of-C04354 ([c] to[p]), no gene assigned.
- 1-Deoxy-D-altro-heptulose 7-phosphate [extracellular space] <-> 1-Deoxy-D-altro-heptulose 7-phosphate [cytosol]. Transport of-C04359 ([c] to[e]), no gene assigned.
- 1-Deoxy-D-altro-heptulose 7-phosphate [periplasm] <-> 1-Deoxy-D-altro-heptulose 7-phosphate [cytosol]. Transport of-C04359 ([c] to[p]), no gene assigned.
- 1-O-Alkyl-2-acetyl-3-acyl-sn-glycerol [extracellular space] <-> 1-O-Alkyl-2-acetyl-3-acyl-sn-glycerol [cytosol]. Transport of-C04361 ([c] to[e]), no gene assigned.
- 1-O-Alkyl-2-acetyl-3-acyl-sn-glycerol [periplasm] <-> 1-O-Alkyl-2-acetyl-3-acyl-sn-glycerol [cytosol]. Transport of-C04361 ([c] to[p]), no gene assigned.
- 2-Hexadecenoyl-[acyl-carrier protein] [extracellular space] <-> 2-Hexadecenoyl-[acyl-carrier protein] [cytosol]. Transport of-C04364 ([c] to[e]), no gene assigned.
- 2-Hexadecenoyl-[acyl-carrier protein] [periplasm] <-> 2-Hexadecenoyl-[acyl-carrier protein] [cytosol]. Transport of-C04364 ([c] to[p]), no gene assigned.
- 3-(2-Carboxyethenyl)-cis,cis-muconate [extracellular space] <-> 3-(2-Carboxyethenyl)-cis,cis-muconate [cytosol]. Transport of-C04366 ([c] to[e]), no gene assigned.
- 3-(2-Carboxyethenyl)-cis,cis-muconate [periplasm] <-> 3-(2-Carboxyethenyl)-cis,cis-muconate [cytosol]. Transport of-C04366 ([c] to[p]), no gene assigned.
- 3-(3,5-Diiodo-4-hydroxyphenyl)lactate [extracellular space] <-> 3-(3,5-Diiodo-4-hydroxyphenyl)lactate [cytosol]. Transport of-C04367 ([c] to[e]), no gene assigned.
- 3-(3,5-Diiodo-4-hydroxyphenyl)lactate [periplasm] <-> 3-(3,5-Diiodo-4-hydroxyphenyl)lactate [cytosol]. Transport of-C04367 ([c] to[p]), no gene assigned.
- beta-Tyrosine [extracellular space] <-> beta-Tyrosine [cytosol]. Transport of-C04368 ([c] to[e]), no gene assigned.
- beta-Tyrosine [periplasm] <-> beta-Tyrosine [cytosol]. Transport of-C04368 ([c] to[p]), no gene assigned.
- 3-Mercapto-2-mercaptomethylpropanoate [extracellular space] <-> 3-Mercapto-2-mercaptomethylpropanoate [cytosol]. Transport of-C04371 ([c] to[e]), no gene assigned.
- 3-Mercapto-2-mercaptomethylpropanoate [periplasm] <-> 3-Mercapto-2-mercaptomethylpropanoate [cytosol]. Transport of-C04371 ([c] to[p]), no gene assigned.
- 3-O-L-Alanyl-1-O-phosphatidylglycerol [extracellular space] <-> 3-O-L-Alanyl-1-O-phosphatidylglycerol [cytosol]. Transport of-C04372 ([c] to[e]), no gene assigned.
- 3-O-L-Alanyl-1-O-phosphatidylglycerol [periplasm] <-> 3-O-L-Alanyl-1-O-phosphatidylglycerol [cytosol]. Transport of-C04372 ([c] to[p]), no gene assigned.
- 4-N-(N-Acetyl-D-glucosaminyl)-protein [extracellular space] <-> 4-N-(N-Acetyl-D-glucosaminyl)-protein [cytosol]. Transport of-C04375 ([c] to[e]), no gene assigned.
- 4-N-(N-Acetyl-D-glucosaminyl)-protein [periplasm] <-> 4-N-(N-Acetyl-D-glucosaminyl)-protein [cytosol]. Transport of-C04375 ([c] to[p]), no gene assigned.
- 5,10-Methylenetetrahydromethanopterin [extracellular space] <-> 5,10-Methylenetetrahydromethanopterin [cytosol]. Transport of-C04377 ([c] to[e]), no gene assigned.
- 5,10-Methylenetetrahydromethanopterin [periplasm] <-> 5,10-Methylenetetrahydromethanopterin [cytosol]. Transport of-C04377 ([c] to[p]), no gene assigned.
- 9,11alpha-Epoxypregn-4-ene-3,20-dione [extracellular space] <-> 9,11alpha-Epoxypregn-4-ene-3,20-dione [cytosol]. Transport of-C04379 ([c] to[e]), no gene assigned.
- 9,11alpha-Epoxypregn-4-ene-3,20-dione [periplasm] <-> 9,11alpha-Epoxypregn-4-ene-3,20-dione [cytosol]. Transport of-C04379 ([c] to[p]), no gene assigned.
- DNA 4,6-diamino-5-formamidopyrimidine [extracellular space] <-> DNA 4,6-diamino-5-formamidopyrimidine [cytosol]. Transport of-C04381 ([c] to[e]), no gene assigned.
- DNA 4,6-diamino-5-formamidopyrimidine [periplasm] <-> DNA 4,6-diamino-5-formamidopyrimidine [cytosol]. Transport of-C04381 ([c] to[p]), no gene assigned.
- Heparan sulfate alpha-D-glucosaminide [extracellular space] <-> Heparan sulfate alpha-D-glucosaminide [cytosol]. Transport of-C04384 ([c] to[e]), no gene assigned.
- Heparan sulfate alpha-D-glucosaminide [periplasm] <-> Heparan sulfate alpha-D-glucosaminide [cytosol]. Transport of-C04384 ([c] to[p]), no gene assigned.
- Flavonol 3-O-(6-O-malonyl-beta-D-glucoside) [extracellular space] <-> Flavonol 3-O-(6-O-malonyl-beta-D-glucoside) [cytosol]. Transport of-C04385 ([c] to[e]), no gene assigned.
- Flavonol 3-O-(6-O-malonyl-beta-D-glucoside) [periplasm] <-> Flavonol 3-O-(6-O-malonyl-beta-D-glucoside) [cytosol]. Transport of-C04385 ([c] to[p]), no gene assigned.
- O-Palmitoyl-[myelin proteolipid] [extracellular space] <-> O-Palmitoyl-[myelin proteolipid] [cytosol]. Transport of-C04386 ([c] to[e]), no gene assigned.
- O-Palmitoyl-[myelin proteolipid] [periplasm] <-> O-Palmitoyl-[myelin proteolipid] [cytosol]. Transport of-C04386 ([c] to[p]), no gene assigned.
- N-Acetyl-D-galactosaminyl-polypeptide [extracellular space] <-> N-Acetyl-D-galactosaminyl-polypeptide [cytosol]. Transport of-C04387 ([c] to[e]), no gene assigned.
- N-Acetyl-D-galactosaminyl-polypeptide [periplasm] <-> N-Acetyl-D-galactosaminyl-polypeptide [cytosol]. Transport of-C04387 ([c] to[p]), no gene assigned.
- N-acetyl-LL-2,6-diaminopimelate [extracellular space] <-> N-acetyl-LL-2,6-diaminopimelate [cytosol]. Transport of-C04390 ([c] to[e]), no gene assigned.
- N-acetyl-LL-2,6-diaminopimelate [periplasm] <-> N-acetyl-LL-2,6-diaminopimelate [cytosol]. Transport of-C04390 ([c] to[p]), no gene assigned.
- O-Phospho-microsomal-membrane protein [extracellular space] <-> O-Phospho-microsomal-membrane protein [cytosol]. Transport of-C04391 ([c] to[e]), no gene assigned.
- O-Phospho-microsomal-membrane protein [periplasm] <-> O-Phospho-microsomal-membrane protein [cytosol]. Transport of-C04391 ([c] to[p]), no gene assigned.
- XppppX [extracellular space] <-> XppppX [cytosol]. Transport of-C04392 ([c] to[e]), no gene assigned.
- XppppX [periplasm] <-> XppppX [cytosol]. Transport of-C04392 ([c] to[p]), no gene assigned.
- Phospho-[DNA-directed RNA polymerase] [extracellular space] <-> Phospho-[DNA-directed RNA polymerase] [cytosol]. Transport of-C04395 ([c] to[e]), no gene assigned.
- Phospho-[DNA-directed RNA polymerase] [periplasm] <-> Phospho-[DNA-directed RNA polymerase] [cytosol]. Transport of-C04395 ([c] to[p]), no gene assigned.
- Procollagen trans-3-hydroxy-L-proline [extracellular space] <-> Procollagen trans-3-hydroxy-L-proline [cytosol]. Transport of-C04397 ([c] to[e]), no gene assigned.
- Procollagen trans-3-hydroxy-L-proline [periplasm] <-> Procollagen trans-3-hydroxy-L-proline [cytosol]. Transport of-C04397 ([c] to[p]), no gene assigned.
- Procollagen trans-4-hydroxy-L-proline [extracellular space] <-> Procollagen trans-4-hydroxy-L-proline [cytosol]. Transport of-C04398 ([c] to[e]), no gene assigned.
- Procollagen trans-4-hydroxy-L-proline [periplasm] <-> Procollagen trans-4-hydroxy-L-proline [cytosol]. Transport of-C04398 ([c] to[p]), no gene assigned.
- S-Methyl-3-phospho-1-thio-D-glycerate [extracellular space] <-> S-Methyl-3-phospho-1-thio-D-glycerate [cytosol]. Transport of-C04399 ([c] to[e]), no gene assigned.
- S-Methyl-3-phospho-1-thio-D-glycerate [periplasm] <-> S-Methyl-3-phospho-1-thio-D-glycerate [cytosol]. Transport of-C04399 ([c] to[p]), no gene assigned.
- trans-4-Hydroxycyclohexanecarboxylate [extracellular space] <-> trans-4-Hydroxycyclohexanecarboxylate [cytosol]. Transport of-C04404 ([c] to[e]), no gene assigned.
- trans-4-Hydroxycyclohexanecarboxylate [periplasm] <-> trans-4-Hydroxycyclohexanecarboxylate [cytosol]. Transport of-C04404 ([c] to[p]), no gene assigned.
- 2-methyl-3-hydroxy-butyryl-CoA [extracellular space] <-> 2-methyl-3-hydroxy-butyryl-CoA [cytosol]. Transport of-C04405 ([c] to[e]), no gene assigned.
- 2-methyl-3-hydroxy-butyryl-CoA [periplasm] <-> 2-methyl-3-hydroxy-butyryl-CoA [cytosol]. Transport of-C04405 ([c] to[p]), no gene assigned.
- 4-O-beta-D-Glucosyl-4-hydroxycinnamate [extracellular space] <-> 4-O-beta-D-Glucosyl-4-hydroxycinnamate [cytosol]. Transport of-C04415 ([c] to[e]), no gene assigned.
- 4-O-beta-D-Glucosyl-4-hydroxycinnamate [periplasm] <-> 4-O-beta-D-Glucosyl-4-hydroxycinnamate [cytosol]. Transport of-C04415 ([c] to[p]), no gene assigned.
- 5alpha-Ergosta-7,22-diene-3beta,5-diol [extracellular space] <-> 5alpha-Ergosta-7,22-diene-3beta,5-diol [cytosol]. Transport of-C04416 ([c] to[e]), no gene assigned.
- 5alpha-Ergosta-7,22-diene-3beta,5-diol [periplasm] <-> 5alpha-Ergosta-7,22-diene-3beta,5-diol [cytosol]. Transport of-C04416 ([c] to[p]), no gene assigned.
- Carboxybiotin-carboxyl-carrier protein [extracellular space] <-> Carboxybiotin-carboxyl-carrier protein [cytosol]. Transport of-C04419 ([c] to[e]), no gene assigned.
- Carboxybiotin-carboxyl-carrier protein [periplasm] <-> Carboxybiotin-carboxyl-carrier protein [cytosol]. Transport of-C04419 ([c] to[p]), no gene assigned.